One subsystem of Lactobacillus plantarum subsp. plantarum strain wikim18 (Tjmoutinho/Lactobacillus), a genome-scale metabolic model of Lactiplantibacillus plantarum subsp. plantarum: 3 reactions and 1 gene.
The model file names no subsystems; reactions are grouped by the subsystem or pathway that their identifiers have in BiGG, VMH, KEGG or MetaCyc, so a group may be only a fragment of its pathway.

- H2O + NAD + Geranial ⇌ NADH + 2 H+ + Geranic acid in the cytosol. rxn07875 (EC 1.2.1.-, 1.2.1.86), encoded by 337330_._6_._peg_._2545.
- H2O + NAD + (R)-(+)-Citronellal ⇌ NADH + 2 H+ + Citronellate in the cytosol. rxn07876 (EC 1.2.1.-), encoded by 337330_._6_._peg_._2545.
- H2O + NAD + (S)-(-)-Citronellal ⇌ NADH + 2 H+ + Citronellate in the cytosol. rxn07885 (EC 1.2.1.-), encoded by 337330_._6_._peg_._2545.

Subsystem: Geraniol degradation